# Cardiolipin Biosynthesis CL(10:0/13:0/i-20:0/i-22:0) (SMP0177405)

Organism: Homo sapiens
Category: Metabolite Pathway / Metabolic

## Summary
Cardiolipin (CL) is an important component of the inner mitochondrial membrane where it constitutes about 20% of the total lipid composition. It is essential for the optimal function of numerous enzymes that are involved in mitochondrial energy metabolism (Wikipedia). Cardiolipin biosynthesis occurs mainly in the mitochondria, but there also exists an alternative synthesis route for CDP-diacylglycerol that takes place in the endoplasmic reticulum. This second route may supplement this pathway. All membrane-localized enzymes are coloured dark green in the image. First, dihydroxyacetone phosphate (or glycerone phosphate) from glycolysis is used by the cytosolic enzyme glycerol-3-phosphate dehydrogenase [NAD(+)] to synthesize sn-glycerol 3-phosphate. Second, the mitochondrial outer membrane enzyme glycerol-3-phosphate acyltransferase esterifies an acyl-group to the sn-1 position of sn-glycerol 3-phosphate to form 1-acyl-sn-glycerol 3-phosphate (lysophosphatidic acid or LPA). Third, the enzyme 1-acyl-sn-glycerol-3-phosphate acyltransferase converts LPA into phosphatidic acid (PA or 1,2-diacyl-sn-glycerol 3-phosphate) by esterifying an acyl-group to the sn-2 position of the glycerol backbone. PA is then transferred to the inner mitochondrial membrane to continue cardiolipin synthesis. Fourth, magnesium-dependent phosphatidate cytidylyltransferase catalyzes the conversion of PA into CDP-diacylglycerol. Fifth, CDP-diacylglycerol--glycerol-3-phosphate 3-phosphatidyltransferase synthesizes phosphatidylglycerophosphate (PGP). Sixth, phosphatidylglycerophosphatase and protein-tyrosine phosphatase dephosphorylates PGP to form phosphatidylglycerol (PG). Last, cardiolipin synthase catalyzes the synthesis of cardiolipin by transferring a phosphatidyl group from a second CDP-diacylglycerol to PG. It requires a divalent metal cation cofactor.

## Reactions among these elements
1. Dihydroxyacetone phosphate + NADH => Glycerol 3-phosphate + NAD; catalysed by Glycerol-3-phosphate dehydrogenase [NAD(+)], cytoplasmic (GPD1)
2. Decanoyl-CoA + Glycerol 3-phosphate => Coenzyme A + LysoPA(10:0/0:0); catalysed by Glycerol-3-phosphate acyltransferase (GPAM), glycerol-3-phosphate acyltransferase
3. LysoPA(10:0/0:0) + Tridecanoyl-CoA => Coenzyme A + PA(10:0/13:0); catalysed by 1-Acyl-sn-glycerol-3-phosphate acyltransferase epsilon

## Proteins
Glycerol-3-phosphate dehydrogenase [NAD(+)], cytoplasmic (GPD1, P21695); 1-Acyl-sn-glycerol-3-phosphate acyltransferase epsilon (AGPAT5, Q9NUQ2); Phosphatidate cytidylyltransferase 2 (CDS2, O95674); CDP-diacylglycerol--glycerol-3-phosphate 3-phosphatidyltransferase, mitochondrial (PGS1, Q32NB8); Phosphatidylglycerophosphatase and protein-tyrosine phosphatase 1 (PTPMT1, Q8WUK0); Cardiolipin synthase (CRLS1, Q9UJA2); Glycerol-3-phosphate acyltransferase

## Genes in the diagram
GPAM

## Metabolites
CDP-DG(i-20:0/i-22:0); Coenzyme A; Cytidine monophosphate; Cytidine triphosphate; Decanoyl-CoA; Dihydroxyacetone phosphate; Glycerol 3-phosphate; Hydrogen Ion; LysoPA(10:0/0:0); NAD; NADH; PA(10:0/13:0); PG(16:0/16:0); Phosphate; Pyrophosphate; Tridecanoyl-CoA; Water

## References
PMID 16678169, PMID 21173190, PMID 22409430, PMID 18238778, PMID 16460752, PMID 24549054, PMID 7772607, PMID 14702039, PMID 17974005